One subsystem of AGORA2 Salmonella enterica subsp enterica serovar Agona str 05 O 06, a genome-scale metabolic model of Salmonella enterica subsp enterica serovar Agona str 05 O 06, version 2.01: 4 reactions and 8 genes.

1. Retinol Dehydrogenase (All-Trans), EC 1.1.1.1, 1.1.1.105
   Nicotinamide adenine dinucleotide + All-trans-Retinol <=> proton + Nicotinamide adenine dinucleotide - reduced + All-trans-Retinal  (cytosol)
   Genes: WP_000152567.1 or SA05_RS15610 or SA05_RS14690 or WP_000864936.1 or SA05_RS25105

2. Retinol Isomerase (11-Cis), EC 5.2.1.7
   All-trans-Retinol <=> 11-cis-retinol  (cytosol)
   Genes: WP_001216339.1

3. Long-Chain-Alcohol O-Fatty-Acyltransferase, EC 2.3.1.75, 2.3.1.76, 2.3.1.135
   Palmitoyl-CoA (n-C16:0CoA) + 11-cis-retinol <=> 11-Cis-Retinyl-Palmitate + Coenzyme A  (cytosol)
   Genes: SA05_RS17710 or WP_000086692.1

4. Acyl-CoA:retinol O-acyltransferase
   Acyl coenzyme A + All-trans-Retinol <=> Retinyl Ester + Coenzyme A + proton  (cytosol)
   Genes: SA05_RS17710 or WP_000086692.1

Genes: SA05_RS17710, WP_000086692.1, WP_000152567.1, SA05_RS15610, SA05_RS14690, WP_000864936.1, SA05_RS25105, WP_001216339.1

Subsystem: Vitamin A metabolism